Cardiolipin Biosynthesis CL(16:0/18:0/22:5(7Z,10Z,13Z,16Z,19Z)/22:5(7Z,10Z,13Z,16Z,19Z)) (SMP0027144, PW028021)

Organism: Homo sapiens
Category: Metabolite Pathway / Metabolic

Reactions and transport:
1. NADH + Dihydroxyacetone phosphate + Hydrogen Ion => NAD + Glycerol 3-phosphate; catalyst: Glycerol-3-phosphate dehydrogenase [NAD(+)], cytoplasmic (GPD1)
2. Palmityl-CoA + Glycerol 3-phosphate => Coenzyme A + LPA(16:0/0:0); catalyst: Glycerol-3-phosphate acyltransferase 1, mitochondrial (GPAM)
3. Stearoyl-CoA + LPA(16:0/0:0) => Coenzyme A + PA(16:0/18:0); catalyst: 1-acyl-sn-glycerol-3-phosphate acyltransferase epsilon (AGPAT5)
4. Cytidine triphosphate + PA(16:0/18:0) => CDP-DG(16:0/18:0) + Pyrophosphate; catalyst: Phosphatidate cytidylyltransferase 2 (CDS2); EC 2.7.7.41
5. CDP-DG(16:0/18:0) + Glycerol 3-phosphate => Cytidine monophosphate + PGP(16:0/18:0); catalyst: CDP-diacylglycerol--glycerol-3-phosphate 3-phosphatidyltransferase, mitochondrial (PGS1); EC 2.7.8.5
6. Water + PGP(16:0/18:0) => PG(16:0/18:0) + Phosphate; catalyst: Phosphatidylglycerophosphatase and protein-tyrosine phosphatase 1 (PTPMT1)
7. PG(16:0/18:0) + CDP-DG(22:5(7Z,10Z,13Z,16Z,19Z)/22:5(7Z,10Z,13Z,16Z,19Z)) => Cytidine monophosphate + CL(16:0/18:0/22:5(7Z,10Z,13Z,16Z,19Z)/22:5(7Z,10Z,13Z,16Z,19Z)); catalyst: Cardiolipin synthase (CRLS1)

Linked pathways:
Glycolysis via Dihydroxyacetone phosphate

Proteins:
Phosphatidate cytidylyltransferase 2 (CDS2, O95674); Cardiolipin synthase (CRLS1, Q9UJA2); CDP-diacylglycerol--glycerol-3-phosphate 3-phosphatidyltransferase, mitochondrial (PGS1, Q32NB8); Glycerol-3-phosphate acyltransferase 1, mitochondrial (GPAM, Q9HCL2); Glycerol-3-phosphate dehydrogenase [NAD(+)], cytoplasmic (GPD1, P21695); Phosphatidylglycerophosphatase and protein-tyrosine phosphatase 1 (PTPMT1, Q8WUK0); 1-acyl-sn-glycerol-3-phosphate acyltransferase epsilon (AGPAT5, Q9NUQ2)

Metabolites:
CDP-DG(16:0/18:0); CDP-DG(22:5(7Z,10Z,13Z,16Z,19Z)/22:5(7Z,10Z,13Z,16Z,19Z)); CL(16:0/18:0/22:5(7Z,10Z,13Z,16Z,19Z)/22:5(7Z,10Z,13Z,16Z,19Z)); Coenzyme A; Cytidine monophosphate; Cytidine triphosphate; Dihydroxyacetone phosphate; Glycerol 3-phosphate; Hydrogen Ion; LPA(16:0/0:0); NAD; NADH; PA(16:0/18:0); PG(16:0/18:0); PGP(16:0/18:0); Palmityl-CoA; Phosphate; Pyrophosphate; Stearoyl-CoA; Water

Description:
Cardiolipin (CL) is an important component of the inner mitochondrial membrane where it constitutes about 20% of the total lipid composition. It is essential for the optimal function of numerous enzymes that are involved in mitochondrial energy metabolism. (Wikipedia) Cardiolipin biosynthesis occurs mainly in the mitochondria, but there also exists an alternative synthesis route for CDP-diacylglycerol that takes place in the endoplasmic reticulum. This second route may supplement this pathway. All membrane-localized enzymes are coloured dark green in the image. First, dihydroxyacetone phosphate (or glycerone phosphate) from glycolysis is used by the cytosolic enzyme glycerol-3-phosphate dehydrogenase [NAD(+)] to synthesize sn-glycerol 3-phosphate. Second, the mitochondrial outer membrane enzyme glycerol-3-phosphate acyltransferase esterifies an acyl-group to the sn-1 position of sn-glycerol 3-phosphate to form 1-acyl-sn-glycerol 3-phosphate (lysophosphatidic acid or LPA). Third, the enzyme 1-acyl-sn-glycerol-3-phosphate acyltransferase converts LPA into phosphatidic acid (PA or 1,2-diacyl-sn-glycerol 3-phosphate) by esterifying an acyl-group to the sn-2 position of the glycerol backbone. PA is then transferred to the inner mitochondrial membrane to continue cardiolipin synthesis. Fourth, magnesium-dependent phosphatidate cytidylyltransferase catalyzes the conversion of PA into CDP-diacylglycerol. Fifth, CDP-diacylglycerol--glycerol-3-phosphate 3-phosphatidyltransferase synthesizes phosphatidylglycerophosphate (PGP). Sixth, phosphatidylglycerophosphatase and protein-tyrosine phosphatase dephosphorylates PGP to form phosphatidylglycerol (PG). Last, cardiolipin synthase catalyzes the synthesis of cardiolipin by transferring a phosphatidyl group from a second CDP-diacylglycerol to PG. It requires a divalent metal cation cofactor.

References:
PMID 16678169, PMID 21173190, PMID 22409430, PMID 18238778, PMID 16460752, PMID 24549054, PMID 7772607, PMID 14702039, PMID 17974005